Cardiolipin Biosynthesis CL(16:0/22:5(4Z,7Z,10Z,13Z,16Z)/20:5(5Z,8Z,11Z,14Z,17Z)/22:5(4Z,7Z,10Z,13Z,16Z)) (SMP0282287)

Organism: Mus musculus
Category: Metabolite Pathway / Metabolic

Description
Cardiolipin (CL) is an important component of the inner mitochondrial membrane where it constitutes about 20% of the total lipid composition. It is essential for the optimal function of numerous enzymes that are involved in mitochondrial energy metabolism (Wikipedia). Cardiolipin biosynthesis occurs mainly in the mitochondria, but there also exists an alternative synthesis route for CDP-diacylglycerol that takes place in the endoplasmic reticulum. This second route may supplement this pathway. All membrane-localized enzymes are coloured dark green in the image. First, dihydroxyacetone phosphate (or glycerone phosphate) from glycolysis is used by the cytosolic enzyme glycerol-3-phosphate dehydrogenase [NAD(+)] to synthesize sn-glycerol 3-phosphate. Second, the mitochondrial outer membrane enzyme glycerol-3-phosphate acyltransferase esterifies an acyl-group to the sn-1 position of sn-glycerol 3-phosphate to form 1-acyl-sn-glycerol 3-phosphate (lysophosphatidic acid or LPA). Third, the enzyme 1-acyl-sn-glycerol-3-phosphate acyltransferase converts LPA into phosphatidic acid (PA or 1,2-diacyl-sn-glycerol 3-phosphate) by esterifying an acyl-group to the sn-2 position of the glycerol backbone. PA is then transferred to the inner mitochondrial membrane to continue cardiolipin synthesis. Fourth, magnesium-dependent phosphatidate cytidylyltransferase catalyzes the conversion of PA into CDP-diacylglycerol. Fifth, CDP-diacylglycerol--glycerol-3-phosphate 3-phosphatidyltransferase synthesizes phosphatidylglycerophosphate (PGP). Sixth, phosphatidylglycerophosphatase and protein-tyrosine phosphatase dephosphorylates PGP to form phosphatidylglycerol (PG). Last, cardiolipin synthase catalyzes the synthesis of cardiolipin by transferring a phosphatidyl group from a second CDP-diacylglycerol to PG. It requires a divalent metal cation cofactor.

Reactions among these elements
1. Dihydroxyacetone phosphate + NADH => Glycerol 3-phosphate + NAD; enzyme: Glycerol-3-phosphate dehydrogenase [NAD(+)], cytoplasmic (Gpd1)
2. LysoPA(16:0/0:0) + Osbondoyl-CoA => PA(16:0/22:5(4Z,7Z,10Z,13Z,16Z)) + Coenzyme A; enzyme: 1-Acyl-sn-glycerol-3-phosphate acyltransferase epsilon (Agpat5)
3. Cytidine triphosphate + PA(16:0/22:5(4Z,7Z,10Z,13Z,16Z)) => Pyrophosphate + CDP-DG(16:0/22:5(4Z,7Z,10Z,13Z,16Z)); enzyme: Phosphatidate cytidylyltransferase 2 (Cds2)
4. CDP-DG(16:0/22:5(4Z,7Z,10Z,13Z,16Z)) + Glycerol 3-phosphate => PGP(16:0/22:5(4Z,7Z,10Z,13Z,16Z)) + Cytidine monophosphate; enzyme: CDP-diacylglycerol--glycerol-3-phosphate 3-phosphatidyltransferase, mitochondrial (Pgs1)

Proteins
Glycerol-3-phosphate dehydrogenase [NAD(+)], cytoplasmic (Gpd1, P13707); Glycerol-3-phosphate dehydrogenase [NAD(+)], cytoplasmic (Gpd1, Q5DTS5); 1-Acyl-sn-glycerol-3-phosphate acyltransferase epsilon (Agpat5, Q9D1E8); 1-acyl-sn-glycerol-3-phosphate acyltransferase epsilon (Agpat5, Q8CGN6); Phosphatidate cytidylyltransferase 2 (Cds2, Q99L43); Phosphatidate cytidylyltransferase 2 (Cds2, Q6NSU1); CDP-diacylglycerol--glycerol-3-phosphate 3-phosphatidyltransferase, mitochondrial (Pgs1, Q8BHF7); CDP-diacylglycerol--glycerol-3-phosphate 3-phosphatidyltransferase, mitochondrial (Pgs1, Q8R4R7); Phosphatidylglycerophosphatase and protein-tyrosine phosphatase 1 (Ptpmt1, Q66GT5); Phosphatidylglycerophosphatase and protein-tyrosine phosphatase 1 (Ptpmt1, Q9D622); Glycerol-3-phosphate acyltransferase

Genes in the diagram
Gpam

Metabolites
CDP-DG(16:0/22:5(4Z,7Z,10Z,13Z,16Z)); Coenzyme A; Cytidine monophosphate; Cytidine triphosphate; Dihydroxyacetone phosphate; Glycerol 3-phosphate; Hydrogen Ion; LysoPA(16:0/0:0); NAD; NADH; Osbondoyl-CoA; PA(16:0/22:5(4Z,7Z,10Z,13Z,16Z)); PG(16:0/16:0); PGP(16:0/22:5(4Z,7Z,10Z,13Z,16Z)); Phosphate; Pyrophosphate; Water

References
PMID 3027100, PMID 3755721, PMID 3015943, PMID 1721057, PMID 16682971, PMID 16141072